One subsystem of MGYG000316505.gff (ParkinsonLab/ChickenGIT_modeling), a genome-scale metabolic model of an organism or community that the file does not name: 3 reactions and 3 genes.

- H2O + ATP => Phosphate + H+ + ADP in the cytosol. ATP phosphohydrolase (protein-secreting) (EC 7.5.2.4, 3.6.3.40), encoded by MGYG000316505_10_2980_1220 or MGYG000316505_26_12134_12832.
- ATP + NH3 + UTP => Phosphate + 2 H+ + ADP + CTP in the cytosol. UTP:ammonia ligase(ADP-forming) (EC 6.3.4.2), encoded by MGYG000316505_3_48175_46583.
- H2O + ATP + L-Glutamine + UTP => Phosphate + 2 H+ + ADP + L-Glutamate + CTP in the cytosol. UTP:L-glutamine amido-ligase (ADP-forming) (EC 6.3.4.2), encoded by MGYG000316505_3_48175_46583.

Genes: MGYG000316505_10_2980_1220, MGYG000316505_26_12134_12832, MGYG000316505_3_48175_46583

Subsystem: UTP and CTP dephosphorylation II